# Exopolysaccharide biosynthesis - Cellulomonas sp. ATA003
KEGG pathway cela00543
Organism: Cellulomonas sp. ATA003 (Prokaryotes > Bacteria > Actinomycetota > Cellulomonas)
The steps and any description are KEGG's general ones. This genome's genes are matched to them by orthology.
Only part of this genome's gene assignments is listed here.
Class: Metabolism > Glycan biosynthesis and metabolism

Extracellular polysaccharides or exopolysaccharides (EPS) are diverse macromolecules synthesized by microorganisms and secreted into the surrounding environment. Major parts of biofilms for bacterial communities are formed by exopolysaccharides, such as colonic acid, alginate, Psl polysaccharide, poly-N-acetyl-glucosamine and vibrio polysaccharide. Other examples of EPSs include amylovoran and stewartan in plant-pathogenic bacteria, as well as industrially used xanthan.

## Genes
epsC (REH70_05965): serine O-acetyltransferase [K00640; EC 2.3.1.30]
